A KEGG organism pathway
Organism: Burkholderia pseudomallei A79A (Prokaryotes > Bacteria > Betaproteobacteria > Burkholderia)
Genes are placed on KEGG's reference pathway by orthology. The organism may not use every step.

Reaction sequence 1 (genes listed for only part of it):
Step 1: GTP => Formamidopyrimidine nucleoside triphosphate. GTP + H2O <=> Formamidopyrimidine nucleoside triphosphate (R00428, EC 3.5.4.16). Catalysed by GTP cyclohydrolase IA: folE (X996_5101), X996_4451, X996_3545; GTP cyclohydrolase IB: folE2 (X996_5779).
Step 2: Formamidopyrimidine nucleoside triphosphate => 2,5-Diaminopyrimidine nucleoside triphosphate. Formamidopyrimidine nucleoside triphosphate + H2O <=> 2,5-Diaminopyrimidine nucleoside triphosphate + Formate (R05046, EC 3.5.4.16). Catalysed by GTP cyclohydrolase IA: folE, X996_4451, X996_3545; GTP cyclohydrolase IB: folE2.
Step 3: 2,5-Diaminopyrimidine nucleoside triphosphate <=> 2,5-Diamino-6-(5'-triphosphoryl-3',4'-trihydroxy-2'-oxopentyl)-amino-4-oxopyrimidine (R05048, EC 3.5.4.16). Catalysed by GTP cyclohydrolase IA: folE, X996_4451, X996_3545; GTP cyclohydrolase IB: folE2.
Step 4: 2,5-Diamino-6-(5'-triphosphoryl-3',4'-trihydroxy-2'-oxopentyl)-amino-4-oxopyrimidine => 7,8-Dihydroneopterin 3'-triphosphate. 7,8-Dihydroneopterin 3'-triphosphate + H2O <=> 2,5-Diamino-6-(5'-triphosphoryl-3',4'-trihydroxy-2'-oxopentyl)-amino-4-oxopyrimidine (R04639, EC 3.5.4.16). Catalysed by GTP cyclohydrolase IA: folE, X996_4451, X996_3545; GTP cyclohydrolase IB: folE2.
Step 5: 7,8-Dihydroneopterin 3'-triphosphate => Dihydroneopterin phosphate. 7,8-Dihydroneopterin 3'-triphosphate + H2O <=> Dihydroneopterin phosphate + Diphosphate (R04638, EC 3.6.1.67). Catalysed by dihydroneopterin triphosphate diphosphatase: X996_55.
Step 6: Dihydroneopterin phosphate => 7,8-Dihydroneopterin. Reaction R04621. No gene is listed for this step.
Alternative to steps 5-6: 7,8-Dihydroneopterin 3'-triphosphate => 7,8-Dihydroneopterin. 7,8-Dihydroneopterin 3'-triphosphate + 3 H2O <=> 7,8-Dihydroneopterin + 3 Orthophosphate (R04620, EC 3.1.3.1). Catalysed by alkaline phosphatase: X996_317, X996_318.
Step 7: 7,8-Dihydroneopterin => 6-(Hydroxymethyl)-7,8-dihydropterin. 7,8-Dihydroneopterin <=> Glycolaldehyde + 6-(Hydroxymethyl)-7,8-dihydropterin (R03504, EC 4.1.2.25). Catalysed by 7,8-dihydroneopterin aldolase/epimerase/oxygenase: X996_392, X996_3699.
Step 8: 6-(Hydroxymethyl)-7,8-dihydropterin => 6-Hydroxymethyl-7,8-dihydropterin diphosphate. ATP + 6-(Hydroxymethyl)-7,8-dihydropterin <=> AMP + 6-Hydroxymethyl-7,8-dihydropterin diphosphate (R03503, EC 2.7.6.3). Catalysed by 2-amino-4-hydroxy-6-hydroxymethyldihydropteridine diphosphokinase: folK (X996_1336).
Step 9: From the product of step 7: 6-(Hydroxymethyl)-7,8-dihydropterin => Dihydropteroate. 6-(Hydroxymethyl)-7,8-dihydropterin + 4-Aminobenzoate <=> Dihydropteroate + H2O (R03066, EC 2.5.1.15). Catalysed by dihydropteroate synthase: folP (X996_2847).
Step 10: From the product of step 8: 6-Hydroxymethyl-7,8-dihydropterin diphosphate => Dihydropteroate. 6-Hydroxymethyl-7,8-dihydropterin diphosphate + 4-Aminobenzoate <=> Diphosphate + Dihydropteroate (R03067, EC 2.5.1.15). Catalysed by dihydropteroate synthase: folP.
Step 11: Dihydropteroate => Dihydrofolate. ATP + Dihydropteroate + L-Glutamate <=> ADP + Orthophosphate + Dihydrofolate (R02237, EC 6.3.2.12, 6.3.2.17). Catalysed by dihydrofolate synthase / folylpolyglutamate synthase: folC (X996_5852).
Step 12: Dihydrofolate <=> Tetrahydrofolate. Tetrahydrofolate + NAD+ <=> Dihydrofolate + NADH + H+ (R00936, EC 1.5.1.3). Catalysed by dihydrofolate reductase: X996_1680. Alternatively: Tetrahydrofolate + NADP+ <=> Dihydrofolate + NADPH + H+ (R00939, EC 1.5.1.3). Catalysed by dihydrofolate reductase: X996_1680.

Reaction sequence 2:
Step 1: GTP => Formamidopyrimidine nucleoside triphosphate. Reaction R00428 (folE, X996_4451, X996_3545, folE2), as in step 1 of reaction sequence 1.
Step 2: Formamidopyrimidine nucleoside triphosphate => 2,5-Diaminopyrimidine nucleoside triphosphate. Reaction R05046 (folE, X996_4451, X996_3545, folE2), as in step 2 of reaction sequence 1.
Step 3: 2,5-Diaminopyrimidine nucleoside triphosphate => 2,5-Diamino-6-(5'-triphosphoryl-3',4'-trihydroxy-2'-oxopentyl)-amino-4-oxopyrimidine. Reaction R05048 (folE, X996_4451, X996_3545, folE2), as in step 3 of reaction sequence 1.
Step 4: 2,5-Diamino-6-(5'-triphosphoryl-3',4'-trihydroxy-2'-oxopentyl)-amino-4-oxopyrimidine => 7,8-Dihydroneopterin 3'-triphosphate. Reaction R04639 (folE, X996_4451, X996_3545, folE2), as in step 4 of reaction sequence 1.
Step 5: 7,8-Dihydroneopterin 3'-triphosphate => 6-Carboxy-5,6,7,8-tetrahydropterin. 7,8-Dihydroneopterin 3'-triphosphate + H2O <=> 6-Carboxy-5,6,7,8-tetrahydropterin + Acetaldehyde + Triphosphate (R09959, EC 4.1.2.50). Catalysed by 6-pyruvoyltetrahydropterin/6-carboxytetrahydropterin synthase: queD (X996_533).
Step 6: 6-Carboxy-5,6,7,8-tetrahydropterin => 7-Carboxy-7-carbaguanine. 6-Carboxy-5,6,7,8-tetrahydropterin <=> 7-Carboxy-7-carbaguanine + Ammonia (R10002, EC 4.3.99.3). Catalysed by 7-carboxy-7-deazaguanine synthase: X996_534.
Step 7: 7-Carboxy-7-carbaguanine => 7-Cyano-7-carbaguanine. 2 ATP + Ammonia + 7-Carboxy-7-carbaguanine <=> 2 AMP + 2 Diphosphate + 7-Cyano-7-carbaguanine (R09978, EC 6.3.4.20). Catalysed by 7-cyano-7-deazaguanine synthase: queC (X996_535).
Step 8: 7-Cyano-7-carbaguanine => 7-Aminomethyl-7-carbaguanine. 7-Aminomethyl-7-carbaguanine + 2 NADP+ <=> 7-Cyano-7-carbaguanine + 2 NADPH + 2 H+ (R07605, EC 1.7.1.13). Catalysed by 7-cyano-7-deazaguanine reductase: queF (X996_68).

Reaction sequence 3:
Step 1: GTP => (8S)-3',8-Cyclo-7,8-dihydroguanosine 5'-triphosphate. GTP + S-Adenosyl-L-methionine + Reduced acceptor <=> (8S)-3',8-Cyclo-7,8-dihydroguanosine 5'-triphosphate + 5'-Deoxyadenosine + L-Methionine + Acceptor (R09394, EC 4.1.99.22). Catalysed by GTP 3',8-cyclase: moaA (X996_1708), moaA (X996_1958).
Step 2: (8S)-3',8-Cyclo-7,8-dihydroguanosine 5'-triphosphate => Precursor Z. (8S)-3',8-Cyclo-7,8-dihydroguanosine 5'-triphosphate + H2O <=> Precursor Z + Diphosphate (R11372, EC 4.6.1.17). Catalysed by cyclic pyranopterin monophosphate synthase: moaC (X996_3417).
Step 3: Precursor Z => Molybdopterin. Precursor Z + 2 Thiocarboxy-[sulfur-carrier protein] <=> Molybdopterin + 2 Sulfur-carrier protein (R09395, EC 2.8.1.12). Catalysed by molybdopterin synthase catalytic subunit: X996_2188.
Step 4: Molybdopterin => Adenylated molybdopterin. ATP + Molybdopterin <=> Diphosphate + Adenylated molybdopterin (R09726, EC 2.7.7.75). Catalysed by molybdopterin adenylyltransferase: X996_1676.
Step 5: Adenylated molybdopterin => Molybdoenzyme molybdenum cofactor. Adenylated molybdopterin + Molybdate <=> Molybdoenzyme molybdenum cofactor + AMP + H2O (R09735, EC 2.10.1.1). Catalysed by molybdopterin molybdotransferase: X996_1706, X996_2186.

Further reactions:
GTP => 2,5-Diamino-6-(5-phospho-D-ribosylamino)pyrimidin-4(3H)-one. GTP + 4 H2O <=> Formate + 2,5-Diamino-6-(5-phospho-D-ribosylamino)pyrimidin-4(3H)-one + 2 Orthophosphate (R00425, EC 3.5.4.25). Catalysed by GTP cyclohydrolase II: ribA (X996_4120), X996_4322; 3,4-dihydroxy 2-butanone 4-phosphate synthase / GTP cyclohydrolase II: ribB (X996_1540).
7,8-Dihydroneopterin 3'-triphosphate => 6-Pyruvoyltetrahydropterin. 7,8-Dihydroneopterin 3'-triphosphate <=> 6-Pyruvoyltetrahydropterin + Triphosphate (R04286, EC 4.2.3.12). Catalysed by 6-pyruvoyltetrahydropterin/6-carboxytetrahydropterin synthase: queD.
7,8-Dihydroneopterin => 7,8-Dihydroxanthopterin. 7,8-Dihydroneopterin + Oxygen <=> 7,8-Dihydroxanthopterin + Formate + Glycolaldehyde (R11037, EC 1.13.11.81). Catalysed by 7,8-dihydroneopterin aldolase/epimerase/oxygenase: X996_392, X996_3699.
7,8-Dihydroneopterin <=> 7,8-Dihydromonapterin (R11073, EC 5.1.99.8). Catalysed by 7,8-dihydroneopterin aldolase/epimerase/oxygenase: X996_392, X996_3699.
Dihydrofolate <=> Folate. Dihydrofolate + NAD+ <=> Folate + NADH + H+ (R02235, EC 1.5.1.3). Catalysed by dihydrofolate reductase: X996_1680.
Folate => Tetrahydrofolate. Tetrahydrofolate + 2 NAD+ <=> Folate + 2 NADH + 2 H+ (R00937, EC 1.5.1.3). Catalysed by dihydrofolate reductase: X996_1680.
Tetrahydrofolate <=> THF-L-glutamate. ATP + Tetrahydrofolate + L-Glutamate <=> ADP + Orthophosphate + THF-L-glutamate (R00942, EC 6.3.2.17). Catalysed by dihydrofolate synthase / folylpolyglutamate synthase: folC.
Folate => Tetrahydrofolate. Tetrahydrofolate + 2 NADP+ <=> Folate + 2 NADPH + 2 H+ (R00940, EC 1.5.1.3). Catalysed by dihydrofolate reductase: X996_1680.
Dihydrofolate <=> Folate. Dihydrofolate + NADP+ <=> Folate + NADPH + H+ (R02236, EC 1.5.1.3). Catalysed by dihydrofolate reductase: X996_1680.
Tetrahydrobiopterin => 4a-Hydroxytetrahydrobiopterin. L-Phenylalanine + Tetrahydrobiopterin + Oxygen <=> L-Tyrosine + 4a-Hydroxytetrahydrobiopterin (R07211, EC 1.14.16.1). Catalysed by phenylalanine-4-hydroxylase: phhA (X996_686).
4a-Hydroxytetrahydrobiopterin => Dihydrobiopterin. 4a-Hydroxytetrahydrobiopterin <=> Dihydrobiopterin + H2O (R04734, EC 4.2.1.96). Catalysed by 4a-hydroxytetrahydrobiopterin dehydratase: pcbd1 (X996_685).
7,8-Dihydrobiopterin => Tetrahydrobiopterin. Tetrahydrobiopterin + NADP+ <=> 7,8-Dihydrobiopterin + NADPH + H+ (R11765, EC 1.5.1.3, 1.5.1.33). Catalysed by dihydrofolate reductase: X996_1680; pteridine reductase: X996_5102.
Molybdoenzyme molybdenum cofactor => Guanylyl molybdenum cofactor. Molybdoenzyme molybdenum cofactor + GTP <=> Guanylyl molybdenum cofactor + Diphosphate (R11581, EC 2.7.7.77). Catalysed by molybdenum cofactor guanylyltransferase: mobA (X996_1707).
Molybdoenzyme molybdenum cofactor => Cytidylyl molybdenum cofactor. Molybdoenzyme molybdenum cofactor + CTP <=> Cytidylyl molybdenum cofactor + Diphosphate (R11582, EC 2.7.7.76). Catalysed by molybdenum cofactor cytidylyltransferase: X996_4418.
Chorismate => 4-Amino-4-deoxychorismate. Chorismate + L-Glutamine <=> 4-Amino-4-deoxychorismate + L-Glutamate (R01716, EC 2.6.1.85). Catalysed by para-aminobenzoate synthetase / 4-amino-4-deoxychorismate lyase: pabB (X996_1333).
4-Amino-4-deoxychorismate => 4-Aminobenzoate. 4-Amino-4-deoxychorismate <=> 4-Aminobenzoate + Pyruvate (R05553, EC 4.1.3.38). Catalysed by para-aminobenzoate synthetase / 4-amino-4-deoxychorismate lyase: pabB.
Biopterin => Tetrahydrobiopterin. Tetrahydrobiopterin + 2 NADP+ <=> Biopterin + 2 NADPH + 2 H+ (R01812, EC 1.5.1.33). Catalysed by pteridine reductase: X996_5102.
Biopterin => 7,8-Dihydrobiopterin. 7,8-Dihydrobiopterin + NADP+ <=> Biopterin + NADPH + H+ (R12644, EC 1.5.1.33). Catalysed by pteridine reductase: X996_5102.
THF-polyglutamate <=> THF-polyglutamate. ATP + THF-polyglutamate(n) + L-Glutamate <=> ADP + Orthophosphate + THF-polyglutamate(n+1) (R04241, EC 6.3.2.17). Catalysed by dihydrofolate synthase / folylpolyglutamate synthase: folC.

This pathway is Folate biosynthesis - Burkholderia pseudomallei A79A.
KEGG pathway bpso00790
Class: Metabolism > Metabolism of cofactors and vitamins

Modules complete in this genome:
Tetrahydrofolate biosynthesis, GTP => THF (M00126)
Molybdenum cofactor biosynthesis, GTP => molybdenum cofactor (M00880)
PreQ1 biosynthesis, GTP => 7-Aminomethyl-7-deazaguanine (M00988)
